One subsystem of S11_minglc_871_04-11-2021 (andreas-wagner-uzh/community-assembly-2022), a genome-scale metabolic model of an organism or community that the file does not name: 7 reactions.
The model file names no subsystems; reactions are grouped by the subsystem or pathway that their identifiers have in BiGG, VMH, KEGG or MetaCyc, so a group may be only a fragment of its pathway.

1. sulfopyruvate carboxy-lyase
   3-Sulfopyruvate <=> CO2 + Sulfoacetaldehyde  (cytosol)

2. hydrogen:N5,N10-methenyltetraydromethanopterin oxidoreductase
   H2 + 5,10-Methenyltetrahydromethanopterin <=> H+ + 5,10-Methylenetetrahydromethanopterin  (cytosol)

3. Methane,NADH:oxygen oxidoreductase (hydroxylating)
   NADH + O2 + H+ + Methane => H2O + NAD + meoh  (cytosol)

4. methanol:NAD+ oxidoreductase
   NAD + meoh <=> NADH + Formaldehyde + H+  (cytosol)

5. S-(hydroxymethyl)glutathione synthase
   GSH + Formaldehyde <=> hmgth  (cytosol)

6. Methanol:oxygen oxidereductase
   O2 + meoh => H2O2 + Formaldehyde  (cytosol)

7. Formylmethanofuran:5,6,7,8-tetrahydromethanopterin
   Formylmethanofuran + H4MPT <=> Methanofuran + 5-Formyl-H4MPT  (cytosol)

Subsystem: Methane metabolism